Cardiolipin Biosynthesis CL(i-12:0/15:0/i-21:0/25:0) (SMP0311744)

Organism: Mus musculus
Category: Metabolite Pathway / Metabolic

Summary:
Cardiolipin (CL) is an important component of the inner mitochondrial membrane where it constitutes about 20% of the total lipid composition. It is essential for the optimal function of numerous enzymes that are involved in mitochondrial energy metabolism (Wikipedia). Cardiolipin biosynthesis occurs mainly in the mitochondria, but there also exists an alternative synthesis route for CDP-diacylglycerol that takes place in the endoplasmic reticulum. This second route may supplement this pathway. All membrane-localized enzymes are coloured dark green in the image. First, dihydroxyacetone phosphate (or glycerone phosphate) from glycolysis is used by the cytosolic enzyme glycerol-3-phosphate dehydrogenase [NAD(+)] to synthesize sn-glycerol 3-phosphate. Second, the mitochondrial outer membrane enzyme glycerol-3-phosphate acyltransferase esterifies an acyl-group to the sn-1 position of sn-glycerol 3-phosphate to form 1-acyl-sn-glycerol 3-phosphate (lysophosphatidic acid or LPA). Third, the enzyme 1-acyl-sn-glycerol-3-phosphate acyltransferase converts LPA into phosphatidic acid (PA or 1,2-diacyl-sn-glycerol 3-phosphate) by esterifying an acyl-group to the sn-2 position of the glycerol backbone. PA is then transferred to the inner mitochondrial membrane to continue cardiolipin synthesis. Fourth, magnesium-dependent phosphatidate cytidylyltransferase catalyzes the conversion of PA into CDP-diacylglycerol. Fifth, CDP-diacylglycerol--glycerol-3-phosphate 3-phosphatidyltransferase synthesizes phosphatidylglycerophosphate (PGP). Sixth, phosphatidylglycerophosphatase and protein-tyrosine phosphatase dephosphorylates PGP to form phosphatidylglycerol (PG). Last, cardiolipin synthase catalyzes the synthesis of cardiolipin by transferring a phosphatidyl group from a second CDP-diacylglycerol to PG. It requires a divalent metal cation cofactor.

References:
PMID 3027100, PMID 3755721, PMID 3015943, PMID 1721057, PMID 16682971, PMID 16141072